# De Novo Triacylglycerol Biosynthesis TG(24:0/20:5(5Z,8Z,11Z,14Z,17Z)/22:1(13Z)) (SMP0170399)

Organism: Rattus norvegicus
Category: Metabolite Pathway / Metabolic
Propagated by homology from SMP0020583

## Description
A triglyceride (TG, triacylglycerol, TAG, or triacylglyceride) is an ester derived from glycerol and three fatty acids. Triglycerides are the main constituents of body fat in humans and other animals, as well as vegetable fat. They are also present in the blood to enable the bidirectional transference of adipose fat and blood glucose from the liver, and are a major component of human skin oils. (Wikipedia) De novo biosynthesis of triglycerides is also known as the phosphatidic acid pathway, and it is mainly associated with the liver and adipose tissue. All membrane-localized enzymes are coloured dark green in the image. First, dihydroxyacetone phosphate (or glycerone phosphate) from glycolysis is used by the cytosolic enzyme glycerol-3-phosphate dehydrogenase [NAD(+)] to synthesize sn-glycerol 3-phosphate. Second, the mitochondrial outer membrane enzyme glycerol-3-phosphate acyltransferase esterifies an acyl-group to the sn-1 position of sn-glycerol 3-phosphate to form 1-acyl-sn-glycerol 3-phosphate (lysophosphatidic acid or LPA). The next three steps are localized to the endoplasmic reticulum membrane. The enzyme 1-acyl-sn-glycerol-3-phosphate acyltransferase converts LPA into phosphatidic acid (1,2-diacyl-sn-glycerol 3-phosphate) by esterifying an acyl-group to the sn-2 position of the glycerol backbone. Next, magnesium-dependent phosphatidate phosphatase catalyzes the conversion of phosphatidic acid into diacylglycerol. Last, the enzyme diacylglycerol O-acyltransferase synthesizes triacylglycerol from diacylglycerol and a fatty acyl-CoA.

## Proteins
Glycerol-3-phosphate dehydrogenase [NAD(+)], cytoplasmic (Gpd1, Q5I0F4)

## Metabolites
Coenzyme A; DG(24:0/20:5(5Z,8Z,11Z,14Z,17Z)/0:0); Dihydroxyacetone phosphate; Eicosapentaenoyl-CoA; Erucoyl-CoA; Glycerol 3-phosphate; Hydrogen Ion; LysoPA(24:0/0:0); NAD; NADH; PA(24:0/20:5(5Z,8Z,11Z,14Z,17Z)); Phosphate; Tetracosanoyl-CoA  ; TG(24:0/20:5(5Z,8Z,11Z,14Z,17Z)/22:1(13Z)); Water

## Reactions among these elements
1. Dihydroxyacetone phosphate + NADH => Glycerol 3-phosphate + NAD; catalysed by Glycerol-3-phosphate dehydrogenase [NAD(+)], cytoplasmic
2. Tetracosanoyl-CoA   + Glycerol 3-phosphate => Coenzyme A + LysoPA(24:0/0:0); catalysed by Glycerol-3-phosphate acyltransferase (Gpat2)
3. LysoPA(24:0/0:0) + Eicosapentaenoyl-CoA => Coenzyme A + PA(24:0/20:5(5Z,8Z,11Z,14Z,17Z)); catalysed by 1-Acyl-sn-glycerol-3-phosphate acyltransferase
4. PA(24:0/20:5(5Z,8Z,11Z,14Z,17Z)) + Water => DG(24:0/20:5(5Z,8Z,11Z,14Z,17Z)/0:0) + Phosphate; catalysed by Phosphatidate phosphatase
5. DG(24:0/20:5(5Z,8Z,11Z,14Z,17Z)/0:0) + Erucoyl-CoA => TG(24:0/20:5(5Z,8Z,11Z,14Z,17Z)/22:1(13Z)) + Coenzyme A; catalysed by Diacylglycerol O-acyltransferase

## References
PMID 15057822, PMID 22673903